One subsystem of Leptolyngbya_sp.O-77 (paromita98/RECONSTRUCTION-OF-GENOME-SCALE-METABOLIC-MODEL), a genome-scale metabolic model of an organism or community that the file does not name: 12 reactions and 1 gene.

1. glutathione gamma-glutamylaminopeptidase, EC 3.4.19.13
   H2O + GSH → L-Glutamate + Cys-Gly  (cytosol)
   Genes: NZ_AP017367_1_800873_799293

2. leukotriene-C4 hydrolase, EC 2.3.2.2
   H2O + Leukotriene C4 ⇌ L-Glutamate + LTD4  (cytosol)
   Genes: NZ_AP017367_1_800873_799293

3. (5-Glutamyl)-peptide:amino-acid 5-glutamyltransferase, EC 2.3.2.2
   L-Glutamate + L-3-Cyanoalanine ⇌ H2O + gamma-Glutamyl-beta-cyanoalanine  (cytosol)
   Genes: NZ_AP017367_1_800873_799293

4. gamma-glutamyltranspeptidase family protein, EC 2.3.2.2
   H+ + L-Glutamate + L-3-Cyanoalanine → H2O + CO2 + gamma-Glutamyl-3-aminopropiononitrile  (cytosol)
   Genes: NZ_AP017367_1_800873_799293

5. gamma-Glutamyl-beta-aminopropiononitrile amidohydrolase, EC 2.3.2.2
   L-Glutamate + 3-Aminopropiononitrile ⇌ H2O + gamma-Glutamyl-3-aminopropiononitrile  (cytosol)
   Genes: NZ_AP017367_1_800873_799293

6. (5-Glutamyl)-peptide:amino-acid 5-glutamyltransferase, EC 2.3.2.2
   Leukotriene C4 + Amino acid ⇌ LTD4 + 5-L-Glutamyl amino acid  (cytosol)
   Genes: NZ_AP017367_1_800873_799293

7. (5-L-glutamyl)-peptide:amino-acid 5-glutamyltransferase, EC 2.3.2.2
   H+ + (5-L-Glutamyl)-peptide + Amino acid ⇌ Peptide + 5-L-Glutamyl amino acid  (cytosol)
   Genes: NZ_AP017367_1_800873_799293

8. (5-L-glutamyl)-peptide:taurine 5-glutamyltransferase, EC 2.3.2.2
   H+ + Taurine + (5-L-Glutamyl)-peptide ⇌ 5-Glutamyl-taurine + Peptide  (cytosol)
   Genes: NZ_AP017367_1_800873_799293

9. (5-L-glutamyl)-peptide:Se-Methylselenocysteine 5-glutamyltransferase, EC 2.3.2.2
   H+ + (5-L-Glutamyl)-peptide + Se-Methylselenocysteine ⇌ Peptide + 5-L-Glutamyl-Se-methylselenocysteine  (cytosol)
   Genes: NZ_AP017367_1_800873_799293

10. glutathione:L-amino-acid 5-glutamyltransferase, EC 2.3.2.2
   GSH + L-Amino acid ⇌ Cys-Gly + (5-L-Glutamyl)-L-amino acid  (cytosol)
   Genes: NZ_AP017367_1_800873_799293

11. gamma-glutamyltranspeptidase family protein, EC 2.3.2.2
   H2O + R-S-Glutathione → L-Glutamate + R-S-Alanylglycine  (cytosol)
   Genes: NZ_AP017367_1_800873_799293

12. (5-Glutamyl)-peptide:amino-acid 5-glutamyltransferase, EC 2.3.2.2
   H2O + H+ + R-S-Glutathione → L-Glutamate + R-S-Cysteinylglycine  (cytosol)
   Genes: NZ_AP017367_1_800873_799293

Subsystem: peptido-conjugates in tissue regeneration biosynthesis